# Biosynthesis of nucleotide sugars - Staphylococcus piscifermentans
KEGG pathway spic01250
Organism: Staphylococcus piscifermentans (Prokaryotes > Bacteria > Bacilli > Staphylococcus)
Derived from the reference map by orthology, which does not show that the pathway is active here.
Only part of this genome's gene assignments is listed here.
Class: Pathway map

[UDP-MurNAc biosynthesis, Fru-6P => UDP-MurNAc (module M00995, complete in this genome)]
1) D-Fructose 6-phosphate => D-Glucosamine 6-phosphate. L-Glutamine + D-Fructose 6-phosphate <=> L-Glutamate + D-Glucosamine 6-phosphate (R00768, EC 2.6.1.16). Catalysed by glutamine---fructose-6-phosphate transaminase (isomerizing): glmS (SAMEA4384060_0880).
2) D-Glucosamine 6-phosphate => alpha-D-Glucosamine 1-phosphate. alpha-D-Glucosamine 1-phosphate <=> D-Glucosamine 6-phosphate (R02060, EC 5.4.2.10). Catalysed by phosphoglucosamine mutase: glmM (SAMEA4384060_0877).
3) alpha-D-Glucosamine 1-phosphate => N-Acetyl-alpha-D-glucosamine 1-phosphate. Acetyl-CoA + alpha-D-Glucosamine 1-phosphate <=> CoA + N-Acetyl-alpha-D-glucosamine 1-phosphate (R05332, EC 2.3.1.157). Catalysed by bifunctional UDP-N-acetylglucosamine pyrophosphorylase / glucosamine-1-phosphate N-acetyltransferase: glmU (SAMEA4384060_2391).
4) N-Acetyl-alpha-D-glucosamine 1-phosphate => UDP-N-acetyl-alpha-D-glucosamine. UTP + N-Acetyl-alpha-D-glucosamine 1-phosphate <=> Diphosphate + UDP-N-acetyl-alpha-D-glucosamine (R00416, EC 2.7.7.23). Catalysed by bifunctional UDP-N-acetylglucosamine pyrophosphorylase / glucosamine-1-phosphate N-acetyltransferase: glmU.
5) UDP-N-acetyl-alpha-D-glucosamine => UDP-N-acetyl-3-(1-carboxyvinyl)-D-glucosamine. Phosphoenolpyruvate + UDP-N-acetyl-alpha-D-glucosamine <=> UDP-N-acetyl-3-(1-carboxyvinyl)-D-glucosamine + Orthophosphate (R00660, EC 2.5.1.7). Catalysed by UDP-N-acetylglucosamine 1-carboxyvinyltransferase: murA2 (SAMEA4384060_0911).
6) UDP-N-acetyl-3-(1-carboxyvinyl)-D-glucosamine => UDP-N-acetylmuramate. UDP-N-acetylmuramate + NAD+ <=> UDP-N-acetyl-3-(1-carboxyvinyl)-D-glucosamine + NADH + H+ (R03191, EC 1.3.1.98). Catalysed by UDP-N-acetylmuramate dehydrogenase: murB (SAMEA4384060_2133). Alternatively: UDP-N-acetylmuramate + NADP+ <=> UDP-N-acetyl-3-(1-carboxyvinyl)-D-glucosamine + NADPH + H+ (R03192, EC 1.3.1.98). Catalysed by UDP-N-acetylmuramate dehydrogenase: murB.

[UDP-Glc biosynthesis, Glc => UDP-Glc (module M00549, complete in this genome)]
1) alpha-D-Glucose => alpha-D-Glucose 6-phosphate. ATP + alpha-D-Glucose <=> ADP + alpha-D-Glucose 6-phosphate (R01786, EC 2.7.1.2). Catalysed by glucokinase: glcA_1 (SAMEA4384060_1399).
2) alpha-D-Glucose 6-phosphate => D-Glucose 1-phosphate. D-Glucose 1-phosphate <=> alpha-D-Glucose 6-phosphate (R00959, EC 5.4.2.2). Catalysed by phosphoglucomutase: pgcA (SAMEA4384060_1900).
3) D-Glucose 1-phosphate => UDP-glucose. UTP + D-Glucose 1-phosphate <=> Diphosphate + UDP-glucose (R00289, EC 2.7.7.9). Catalysed by UTP--glucose-1-phosphate uridylyltransferase: gtaB_1 (SAMEA4384060_0359), galU (SAMEA4384060_0438), gtaB_2 (SAMEA4384060_0505).

[UDP-Gal biosynthesis, Gal => UDP-Gal (module M00554, complete in this genome)]
1) alpha-D-Galactose => alpha-D-Galactose 1-phosphate. ATP + alpha-D-Galactose <=> ADP + alpha-D-Galactose 1-phosphate (R01092, EC 2.7.1.6). Catalysed by galactokinase: galK (SAMEA4384060_0757).
2) alpha-D-Galactose 1-phosphate => UDP-alpha-D-galactose. UDP-glucose + alpha-D-Galactose 1-phosphate <=> D-Glucose 1-phosphate + UDP-alpha-D-galactose (R00955, EC 2.7.7.12). Catalysed by UDPglucose--hexose-1-phosphate uridylyltransferase: galT (SAMEA4384060_0759).

[UDP-GalNAcA biosynthesis, UDP-GlcNAc => UDP-GalNAcA (module M01036, partly present)]
1) UDP-N-acetyl-alpha-D-glucosamine => UDP-N-acetyl-2-amino-2-deoxy-D-glucuronate. UDP-N-acetyl-alpha-D-glucosamine + 2 NAD+ + H2O <=> UDP-N-acetyl-2-amino-2-deoxy-D-glucuronate + 2 NADH + 2 H+ (R00421, EC 1.1.1.136). Catalysed by UDP-N-acetyl-D-glucosamine/UDP-N-acetyl-D-galactosamine dehydrogenase: capL (SAMEA4384060_0131).
2) UDP-N-acetyl-2-amino-2-deoxy-D-glucuronate <=> UDP-N-acetyl-D-galactosaminuronic acid. Reaction R08706.
3) From the substrate of step 1: UDP-N-acetyl-alpha-D-glucosamine <=> UDP-N-acetyl-D-galactosamine. Reaction R00418.
4) UDP-N-acetyl-D-galactosamine => UDP-N-acetyl-D-galactosaminuronic acid. UDP-N-acetyl-D-galactosamine + 2 NAD+ + H2O <=> UDP-N-acetyl-D-galactosaminuronic acid + 2 NADH + 2 H+ (R06894, EC 1.1.1.-). Catalysed by UDP-N-acetyl-D-glucosamine/UDP-N-acetyl-D-galactosamine dehydrogenase: capL.

[Further reactions]
* UDP-N-acetyl-alpha-D-glucosamine => UDP-2-acetamido-4-dehydro-2,6-dideoxyglucose. UDP-N-acetyl-alpha-D-glucosamine <=> UDP-2-acetamido-4-dehydro-2,6-dideoxyglucose + H2O (R10266, EC 4.2.1.135). Catalysed by UDP-N-acetylglucosamine 4,6-dehydratase: capD_1 (SAMEA4384060_0130), capD_3 (SAMEA4384060_0504).
* D-Fructose 6-phosphate <=> D-Mannose 6-phosphate. D-Mannose 6-phosphate <=> D-Fructose 6-phosphate (R00772, EC 5.3.1.8). Catalysed by mannose-6-phosphate isomerase: gmuF (SAMEA4384060_0891).
* UDP-N-acetyl-alpha-D-glucosamine <=> UDP-N-acetyl-D-mannosamine (R00420, EC 5.1.3.14). Catalysed by UDP-N-acetylglucosamine 2-epimerase (non-hydrolysing): mnaA (SAMEA4384060_0924).
* UDP-glucose <=> UDP-alpha-D-galactose (R00291, EC 5.1.3.2). Catalysed by UDP-glucose 4-epimerase: strE (SAMEA4384060_0386), galE_1 (SAMEA4384060_0482), galE_2 (SAMEA4384060_0758).
* alpha-D-Glucose 6-phosphate <=> D-Fructose 6-phosphate (R13199, EC 5.3.1.9). Catalysed by glucose-6-phosphate isomerase: pgi_1 (SAMEA4384060_1023), pgi_2 (SAMEA4384060_1998).
* D-Fructose => D-Fructose 6-phosphate. ATP + D-Fructose <=> ADP + D-Fructose 6-phosphate (R00760, EC 2.7.1.4). Catalysed by fructokinase: iolC (SAMEA4384060_0365).

[Modules complete in this genome]
* UDP-Glc biosynthesis, Glc => UDP-Glc (M00549)
* UDP-Gal biosynthesis, Gal => UDP-Gal (M00554)
* UDP-GlcNAc biosynthesis, prokaryotes, Fru-6P => UDP-GlcNAc (M00909)
* UDP-MurNAc biosynthesis, Fru-6P => UDP-MurNAc (M00995)
* UDP-D-FucNAc4N biosynthesis, UDP-GlcNAc => UDP-D-FucNAc4N (M01037)
